Terpenoid backbone biosynthesis in Acidothermus cellulolyticus 11B
Subsystem of KBase model GCF_000015025.1, a genome-scale metabolic model of Acidothermus cellulolyticus 11B. It holds 12 reactions and 8 genes.
The model file names no subsystems; reactions are grouped by the subsystem or pathway that their identifiers have in BiGG, VMH, KEGG or MetaCyc, so a group may be only a fragment of its pathway.

1. dimethyallyl diphosphate:NADP+ oxidoreductase (rxn04996_c0), EC 1.17.1.2
   NADPH + H+ + 1-Hydroxy-2-methyl-2-butenyl 4-diphosphate → H2O + NADP + DMAPP  (cytosol)
   Genes: ACEL_RS09595
   KEGG R07219

2. Dimethylallyl-diphosphate:isopentenyl-diphosphate (rxn01213_c0), EC 2.5.1.1
   Isopentenyldiphosphate + DMAPP → PPi + H+ + Geranyldiphosphate  (cytosol)
   Genes: ACEL_RS08745
   KEGG R01658

3. Geranyl-diphosphate:isopentenyl-diphosphate geranyltrans-transferase (rxn01466_c0), EC 2.5.1.10
   Isopentenyldiphosphate + Geranyldiphosphate → PPi + H+ + Farnesyldiphosphate  (cytosol)
   Genes: ACEL_RS01455 or ACEL_RS08745
   KEGG R02003

4. trans,trans-Farnesyl-diphosphate:isopentenyl-diphosphate farnesyltranstransferase (rxn01486_c0), EC 2.5.1.29
   Isopentenyldiphosphate + Farnesyldiphosphate → PPi + H+ + Geranylgeranyl diphosphate  (cytosol)
   Genes: ACEL_RS01455
   KEGG R02061

5. Undecaprenyl diphosphate synthase (rxn09345_c0), EC 2.5.1.31
   8 Isopentenyldiphosphate + Farnesyldiphosphate → 8 PPi + 8 H+ + Bactoprenyl diphosphate  (cytosol)

6. 1-Deoxy-D-xylulose-5-phosphate isomeroreductase (rxn03958_c0), EC 1.1.1.267
   NADP + 2-C-methyl-D-erythritol4-phosphate ⇌ NADPH + H+ + 1-deoxy-D-xylulose5-phosphate  (cytosol)
   Genes: ACEL_RS07855
   KEGG R05688

7. 1-hydroxy-2-methyl-2-(E)-butenyl 4-diphosphate reductase (dmpp) (rxn08352_c0), EC 1.17.1.2
   NADH + H+ + 1-Hydroxy-2-methyl-2-butenyl 4-diphosphate → H2O + NAD + DMAPP  (cytosol)
   Genes: ACEL_RS09595
   KEGG R08210

8. isopentenyl-diphosphate:NAD+ oxidoreductase (rxn08756_c0), EC 1.17.1.2
   NADH + H+ + 1-Hydroxy-2-methyl-2-butenyl 4-diphosphate → H2O + NAD + Isopentenyldiphosphate  (cytosol)
   Genes: ACEL_RS09595
   KEGG R08209

9. CTP: 2-C-Methyl-D-erythritol 4-phosphate cytidylyltransferase (rxn03907_c0), EC 2.7.7.60
   CTP + 2-C-methyl-D-erythritol4-phosphate ⇌ PPi + 4--cytidine5-diphospho-2-C-methyl-D-erythritol  (cytosol)
   Genes: ACEL_RS00425 and ACEL_RS07900
   KEGG R05633

10. ATP:4-(Cytidine 5'-diphospho)-2-C-methyl-D-erythritol 2-phosphotransferase (rxn03908_c0), EC 2.7.1.148
   ATP + 4--cytidine5-diphospho-2-C-methyl-D-erythritol ⇌ ADP + H+ + 2-phospho-4--cytidine5-diphospho-2-C-methyl-D-erythritol  (cytosol)
   Genes: ACEL_RS00960
   KEGG R05634

11. 2-Phospho-4-(cytidine 5'-diphospho)-2-C-methyl-D-erythritol CMP-lyase (cyclizing) (rxn03910_c0), EC 4.6.1.12
   2-phospho-4--cytidine5-diphospho-2-C-methyl-D-erythritol ⇌ CMP + 2-C-methyl-D-erythritol2-4-cyclodiphosphate  (cytosol)
   Genes: ACEL_RS00430
   KEGG R05637

12. isopentenyl-diphosphate:NAD(P)+ oxidoreductase (rxn04113_c0), EC 1.17.1.2
   NADPH + H+ + 1-Hydroxy-2-methyl-2-butenyl 4-diphosphate → H2O + NADP + Isopentenyldiphosphate  (cytosol)
   Genes: ACEL_RS09595
   KEGG R05884